AGORA2 Staphylococcus aureus M0306: Ubiquinone and other terpenoid-quinone biosynthesis
Organism: Staphylococcus aureus M0306
24 reactions and 12 genes.

1. Hydroxybenzoate octaprenyltransferase (HBZOPT), EC 2.5.1.39
   4-hydroxybenzoate + all-trans-Octaprenyl diphosphate => 3-Octaprenyl-4-hydroxybenzoate + Diphosphate  (cytosol)
   MetaNetX MNXR55621

2. Octaprenyl-hydroxybenzoate decarboxylase (OPHBDC), EC 4.1.1.-
   3-Octaprenyl-4-hydroxybenzoate + H+ => 2-Octaprenylphenol + CO2  (cytosol)
   MetaNetX MNXR3978

3. 2-Octaprenylphenol hydroxylase (anaerobic) (OPHHX3)
   2-Octaprenylphenol + 2 ATP + 3 H2O + NAD+ => 2-Octaprenyl-6-hydroxyphenol + 2 ADP + 3 H+ + NADH + 2 phosphate  (cytosol)
   MetaNetX MNXR3981

4. 2-octaprenyl-6-hydroxyphenol methylase (OHPHM), EC 2.1.1.222, 2.1.1.64
   2-Octaprenyl-6-hydroxyphenol + S-Adenosyl-L-methionine => 2-Octaprenyl-6-methoxyphenol + S-Adenosyl-L-homocysteine + H+  (cytosol)
   MetaNetX MNXR3953

5. 2-octaprenyl-6-methoxyphenol hydroxylase (anaerobic) (OMPHHX3), EC 1.14.13.-
   2-Octaprenyl-6-methoxyphenol + 2 ATP + 3 H2O + NAD+ => 2-Octaprenyl-6-methoxy-1,4-benzoquinol + 2 ADP + 3 H+ + NADH + 2 phosphate  (cytosol)

6. 2-Octaprenyl-6-methoxy-benzoquinol methylase (OMBZLM), EC 2.1.1.201
   2-Octaprenyl-6-methoxy-1,4-benzoquinol + S-Adenosyl-L-methionine => 2-Octaprenyl-3-methyl-6-methoxy- 1,4-benzoquinol + S-Adenosyl-L-homocysteine + H+  (cytosol)
   MetaNetX MNXR69584

7. 2-Octaprenyl-3-methyl-6-methoxy-1,4-benzoquinol hydroxylase (anaerobic) (OMMBLHX3), EC 1.14.13.-
   2-Octaprenyl-3-methyl-6-methoxy- 1,4-benzoquinol + 2 ATP + 3 H2O + NAD+ => 2-Octaprenyl-3-methyl-5-hydroxy-6-methoxy-1,4-benzoquinol + 2 ADP + 3 H+ + NADH + 2 phosphate  (cytosol)
   MetaNetX MNXR69587

8. 3-Dimethylubiquinonol 3-methyltransferase (DMQMT), EC 2.1.1.64
   2-Octaprenyl-3-methyl-5-hydroxy-6-methoxy-1,4-benzoquinol + S-Adenosyl-L-methionine => S-Adenosyl-L-homocysteine + H+ + Ubiquinol-8  (cytosol)
   MetaNetX MNXR1632

9. S-adenosylmethione,2-demthylmenaquinone methyltransferase (menaquinone 7) (AMMQT72)
   S-Adenosyl-L-homocysteine + Menaquinol 7 + NADP+ => 2-Demethylmenaquinone 7 + S-Adenosyl-L-methionine + NADPH  (cytosol)
   MetaNetX MNXR93929

10. 1,4-dihydroxy-2-naphthoate polyprenyltransferase (DHNAOT7), EC 2.5.1.74
   2-Demethylmenaquinone 7 + CO2 + NADH + Diphosphate => 1,4-Dihydroxy-2-naphthoate + all-trans-Heptaprenyl diphosphate + NAD+  (cytosol)
   MetaNetX MNXR79883

11. 1,4-dihydroxy-2-naphthoate octaprenyltransferase (DHNAOT)
   1,4-Dihydroxy-2-naphthoate + all-trans-Octaprenyl diphosphate => 2-Demethylmenaquinone 8 + CO2 + H+ + Diphosphate  (cytosol)
   Genes: 1158521.3.1016.peg

12. S-adenosylmethione:2-demthylmenaquinone methyltransferase (menaquinone 8) (AMMQT8r)
   2-Demethylmenaquinone 8 + S-Adenosyl-L-methionine <=> S-Adenosyl-L-homocysteine + H+ + Menaquinone 8  (cytosol)
   Genes: 1158521.3.208.peg or 1158521.3.1448.peg
   MetaNetX MNXR68360

13. 1,4-dihydroxy-2-naphthoate octaprenyltransferase (DHNAOT4), EC 2.5.1.74
   1,4-Dihydroxy-2-naphthoate + H+ + all-trans-Octaprenyl diphosphate => 2-Demethylmenaquinol 8 + CO2 + Diphosphate  (cytosol)
   MetaNetX MNXR55224

14. S-adenosylmethione:2-demthylmenaquinole methyltransferase (menaquinone 8) (AMMQLT8), EC 2.1.1.163
   2-Demethylmenaquinol 8 + S-Adenosyl-L-methionine => S-Adenosyl-L-homocysteine + H+ + Menaquinol 8  (cytosol)
   MetaNetX MNXR710

15. 2 succinyl 6 hydroxy 2 4 cyclohexadiene 1 carboxylate synthase (2S6HCC), EC 4.2.99.20, 2.2.1.9
   2-Oxoglutarate + H+ + Isochorismate <=> 2-Succinyl-6-hydroxy-2,4-cyclohexadiene-1-carboxylate + CO2 + Pyruvate  (cytosol)
   MetaNetX MNXR27537

16. O-succinylbenzoate-CoA synthase (SUCBZS), EC 4.2.1.-
   2-Succinyl-6-hydroxy-2,4-cyclohexadiene-1-carboxylate => H2O + o-Succinylbenzoate  (cytosol)
   Genes: 1158521.3.1765.peg
   MetaNetX MNXR4945

17. o-succinylbenzoate-CoA ligase (SUCBZL), EC 6.2.1.26
   ATP + CoA + o-Succinylbenzoate => AMP + Diphosphate + O-Succinylbenzoyl-CoA  (cytosol)
   Genes: 1158521.3.1766.peg
   MetaNetX MNXR4944

18. 1,4-dihydroxy-2-naphthoyl-CoA synthase (DHNAS)
   H+ + O-Succinylbenzoyl-CoA => 1,4-Dihydroxy-2-naphthoyl-CoA + H2O  (cytosol)
   Genes: UGQ_RS09155

19. 1,4-dihydroxy-2-naphthoyl-CoA hydrolase (NCOAH)
   1,4-Dihydroxy-2-naphthoyl-CoA + H2O => CoA + 1,4-Dihydroxy-2-naphthoate + H+  (cytosol)
   Genes: 1158521.3.859.peg

20. naphthoate synthase (NPHS), EC 4.1.3.36
   O-Succinylbenzoyl-CoA => CoA + 1,4-Dihydroxy-2-naphthoate  (cytosol)
   Genes: 1158521.3.1020.peg
   MetaNetX MNXR3857

21. 4-hydroxybenzoate:pyruvate ligase, reversible (4HPL)
   4-hydroxybenzoate + Pyruvate <=> chorismate  (cytosol)

22. isochorismate synthase (ICHORS), EC 5.4.99.6
   chorismate <=> Isochorismate  (cytosol)
   Genes: 1158521.3.1017.peg
   MetaNetX MNXR3070

23. 2-succinyl-5-enolpyruvyl-6-hydroxy-3-cyclohexene-1-carboxylic-acid synthase (SEPHCHS), EC 2.2.1.9
   2-Oxoglutarate + H+ + Isochorismate => 2-Succinyl-5-enolpyruvyl-6-hydroxy-3-cyclohexene-1-carboxylate + CO2  (cytosol)
   Genes: 1158521.3.1018.peg
   MetaNetX MNXR57284

24. 2-succinyl-6-hydroxy-2,4-cyclohexadiene-1-carboxylate synthase (SHCHCS3), EC 4.2.99.20
   2-Succinyl-5-enolpyruvyl-6-hydroxy-3-cyclohexene-1-carboxylate => 2-Succinyl-6-hydroxy-2,4-cyclohexadiene-1-carboxylate + Pyruvate  (cytosol)
   Genes: 1158521.3.1019.peg or 1158521.3.1310.peg
   MetaNetX MNXR57288

Genes: 1158521.3.208.peg, 1158521.3.1448.peg, 1158521.3.1016.peg, UGQ_RS09155, 1158521.3.1017.peg, 1158521.3.859.peg, 1158521.3.1020.peg, 1158521.3.1018.peg, 1158521.3.1019.peg, 1158521.3.1310.peg, 1158521.3.1766.peg, 1158521.3.1765.peg